One subsystem of ccme_p (ZOROLOLO/Chroococcidiopsis_GEM), a genome-scale metabolic model of an organism or community that the file does not name: 5 reactions and 5 genes.

- H2O + 2 ATP + H2CO3 + L-Glutamine → Phosphate + 2 H+ + 2 ADP + Carbamoylphosphate + L-Glutamate in the cytosol. hydrogen-carbonate:L-glutamine amido-ligase (ADP-forming, carbamate-phosphorylating) (EC 6.3.5.5), encoded by NZ_CP083761_1_1087 and NZ_CP083761_1_1668. KEGG R00575; MetaNetX MNXR96485.
- Carbamoylphosphate + Ornithine → Phosphate + H+ + Citrulline in the cytosol. Carbamoyl-phosphate:L-ornithine carbamoyltransferase (EC 2.1.3.3), encoded by NZ_CP083761_1_2907. KEGG R01398; MetaNetX MNXR102137.
- ATP + L-Aspartate + Citrulline → PPi + 2 H+ + AMP + L-Argininosuccinate in the cytosol. L-Citrulline:L-aspartate ligase (AMP-forming) (EC 6.3.4.5), encoded by NZ_CP083761_1_4819. MetaNetX MNXR95949.
- L-Argininosuccinate ⇌ Fumarate + L-Arginine in the cytosol. 2-(Nomega-L-arginino)succinate arginine-lyase (fumarate-forming) (EC 4.3.2.1), encoded by NZ_CP083761_1_2014. MetaNetX MNXR95948.
- NH3 + 2 ATP + H2CO3 → Phosphate + 2 H+ + 2 ADP + Carbamoylphosphate in the cytosol. rxn07456 (EC 6.3.5.5), encoded by NZ_CP083761_1_1087 and NZ_CP083761_1_1668. KEGG R07641; MetaNetX MNXR96486.

Subsystem: L-arginine biosynthesis IV (archaebacteria)